272563.120 (emmamglass/PATHGENN): Glycine, serine and threonine metabolism
Organism: Clostridioides difficile 630
25 reactions and 37 genes.
The model file names no subsystems; reactions are grouped by the subsystem or pathway that their identifiers have in BiGG, VMH, KEGG or MetaCyc, so a group may be only a fragment of its pathway.
Gene identifiers with a prefix, such as cex:CSE_12940, appear to be sequence matches in KEGG and can belong to other species.

1. Glycine Transaminase (rxn35212_c), EC 2.6.1.4, 2.6.1.44
   Glyoxalate + L-Glutamate ⇌ 2-Oxoglutarate + Glycine  (cytosol)
   Genes: cex:CSE_12940 or pcl:Pcal_1612

2. L-2,4-diaminobutyrate:2-oxoglutarate 4-aminotransferase (rxn04786_c), EC 2.6.1.-, 2.6.1.76
   L-Glutamate + L-Aspartate4-semialdehyde ⇌ L-2,4-Diaminobutyrate + 2-Oxoglutarate  (cytosol)
   Genes: pbh:AAW51_2718

3. Serine--Glyoxylate Aminotransferase (rxn33134_c), EC 2.6.1.45
   L-Serine + Glyoxalate ⇌ Hydroxypyruvate + Glycine  (cytosol)
   Genes: cex:CSE_12940 or pcl:Pcal_1612

4. 5,10-Methylenetetrahydrofolate:glycine hydroxymethyltransferase (rxn38130_c), EC 2.1.2.1
   L-Serine + Tetrahydrofolate ⇌ 5-10-Methylenetetrahydrofolate + H2O + Glycine  (cytosol)
   Genes: fnc:HMPREF0946_01282 or cdf:CD630_27260 or cdf:CD630_28340

5. Glycine-Cleavage Complex (Lipoylprotein), Mitochondrial (rxn30384_c), EC 1.4.4.2
   Lipoylprotein + Glycine + H+ ⇌ S-Aminomethyldihydrolipoylprotein + CO2  (cytosol)
   Genes: cdf:CD630_16570 or cdf:CD630_16580

6. S-Aminomethyldihydrolipoylprotein:(6S)-Tetrahydrofolate Aminomethyltransferase (Ammonia-Forming) (rxn06600_c), EC 2.1.2.10
   Tetrahydrofolate + S-Aminomethyldihydrolipoylprotein ⇌ NH3 + 5-10-Methylenetetrahydrofolate + Dihydrolipolprotein  (cytosol)
   Genes: dsl:Dacsa_3563

7. dihydrolipoylprotein:NAD+ oxidoreductase (rxn30386_c), EC 1.8.1.4
   Dihydrolipolprotein + NAD ⇌ NADH + H+ + Lipoylprotein  (cytosol)
   Genes: cdf:CD630_00390 or cdf:CD630_07230

8. Rxn0-5234.M.Chlamyexp.L-Allo-Threonine (rxn38981_c), EC 4.1.2.48, 4.1.2.49, 4.1.2.5
   L-Allothreonine ⇌ Glycine + Acetaldehyde  (cytosol)
   Genes: cdf:CD630_25910

9. Threonine Aldolase (rxn35214_c), EC 4.1.2.5
   L-Threonine ⇌ Glycine + Acetaldehyde  (cytosol)
   Genes: cdf:CD630_25910

10. Serine--Pyruvate Aminotransferase (rxn33642_c), EC 2.6.1.51
   Pyruvate + L-Serine ⇌ L-Alanine + Hydroxypyruvate  (cytosol)
   Genes: cex:CSE_12940 or pcl:Pcal_1612

11. L-O-Phosphoserine phosphohydrolase (rxn30983_c), EC 3.1.3.3
   phosphoserine + H2O → Phosphate + L-Serine  (cytosol)
   Genes: pdc:CDIF630_00363 or pdc:CDIF630_02014 or fpl:Ferp_0598

12. L-Serine Ammonia-Lyase (rxn32961_c), EC 4.2.1.13, 4.3.1.17, 4.3.1.19
   L-Serine → NH3 + Pyruvate  (cytosol)
   Genes: cdf:CD630_32220 or cdf:CD630_25140

13. Tryptophan Synthase (rxn33994_c), EC 4.2.1.20
   L-Serine + Indoleglycerol phosphate ⇌ H2O + L-Tryptophan + Glyceraldehyde3-phosphate  (cytosol)
   Genes: cst:CLOST_1979

14. R09800 (rxn16641_c), EC 3.5.4.44
   Ectoine + H2O ⇌ (2S)-2-acetamido-4-aminobutanoate  (cytosol)
   Genes: keb:GXN75_13265 or bco:Bcell_3360 or amt:Amet_1194

15. Phosphoglycerate Dehydrogenase (rxn31801_c), EC 1.1.1.95
   3-Phosphoglycerate + NAD ⇌ 3-Phosphonooxypyruvate + NADH + H+  (cytosol)
   Genes: jpo:G7058_10180 or cdf:CD630_09950

16. Homoserine Dehydrogenase (rxn27933_c), EC 1.1.1.3
   L-Homoserine + NAD ⇌ L-Aspartate4-semialdehyde + NADH + H+  (cytosol)
   Genes: cdf:CD630_11660 or cdf:CD630_15800 or cfu:CFU_2457

17. Homoserine Dehydrogenase (rxn27932_c), EC 1.1.1.3
   NADP + L-Homoserine ⇌ NADPH + H+ + L-Aspartate4-semialdehyde  (cytosol)
   Genes: cdf:CD630_11660 or cdf:CD630_15800 or cfu:CFU_2457

18. Aspartate-Semialdehyde Dehydrogenase (rxn33374_c), EC 1.2.1.11
   NADPH + H+ + 4-Phospho-L-aspartate ⇌ NADP + Phosphate + L-Aspartate4-semialdehyde  (cytosol)
   Genes: kci:CKCE_0405 or cdf:CD630_32240

19. D-Serine Ammonia-Lyase (rxn32727_c), EC 4.3.1.18
   D-Serine → NH3 + Pyruvate  (cytosol)
   Genes: ppr:PBPRA1270

20. Creatine amidinohydrolase (rxn01142_c), EC 3.5.3.3
   Creatine + H2O → Urea + Sarcosine  (cytosol)
   Genes: apm:HIMB5_00002710 or cfn:CFAL_02435

21. ATP:L-homoserine O-phosphotransferase (rxn38153_c), EC 2.7.1.39
   ATP + L-Homoserine → ADP + H+ + O-Phospho-L-homoserine  (cytosol)
   Genes: cdf:CD630_21190 or hsw:Hsw_PA0101

22. O-Phospho-L-homoserine phospho-lyase (adding water) (rxn31088_c), EC 4.2.3.1, 4.2.99.2
   O-Phospho-L-homoserine + H2O → Phosphate + L-Threonine  (cytosol)
   Genes: cdf:CD630_21180

23. L-Threonine:NAD+ oxidoreductase (rxn33043_c), EC 1.1.1.103
   NAD + L-Threonine ⇌ L-2-Amino-acetoacetate + NADH + H+  (cytosol)
   Genes: fek:C1H87_02770

24. L-serine dehydratase (rxn30143_c), EC 4.3.1.19
   L-Threonine → NH3 + 2-Oxobutyrate  (cytosol)
   Genes: cdf:CD630_25140

25. Aspartate Kinase (rxn27724_c), EC 2.7.2.4
   ATP + L-Aspartate ⇌ 4-Phospho-L-aspartate + ADP  (cytosol)
   Genes: cdf:CD630_20540 or cdf:CD630_13220

Genes: cex:CSE_12940, pcl:Pcal_1612, pdc:CDIF630_00363, pdc:CDIF630_02014, fpl:Ferp_0598, fnc:HMPREF0946_01282, cdf:CD630_27260, cdf:CD630_28340, keb:GXN75_13265, bco:Bcell_3360, amt:Amet_1194, cdf:CD630_16570, cdf:CD630_16580, jpo:G7058_10180, cdf:CD630_09950, cdf:CD630_11660, cdf:CD630_15800, cfu:CFU_2457, cdf:CD630_32220, cdf:CD630_25140, ppr:PBPRA1270, apm:HIMB5_00002710, cfn:CFAL_02435, cdf:CD630_00390, cdf:CD630_07230, cst:CLOST_1979, cdf:CD630_21180, cdf:CD630_21190, hsw:Hsw_PA0101, cdf:CD630_20540, cdf:CD630_13220, fek:C1H87_02770, cdf:CD630_25910, kci:CKCE_0405, cdf:CD630_32240, dsl:Dacsa_3563, pbh:AAW51_2718